Aromatic Compounds Degradation, B Ketoadipate pathway in Yokenella regensburgei ATCC 49455
Subsystem of EMBL GEMs Yokenella regensburgei ATCC 49455, a genome-scale metabolic model of Yokenella regensburgei ATCC 49455. It holds 4 reactions and 1 gene.
The model file names no subsystems; reactions are grouped by the subsystem or pathway that their identifiers have in BiGG, VMH, KEGG or MetaCyc, so a group may be only a fragment of its pathway.

reaction | equation | compartment | EC | gene rule | PMID
OXOAEL: 3-oxoadipate enol-lactone hydrolase | H2O + 5-Oxo-4,5-dihydrofuran-2-acetate -> H+ + 3-Oxoadipate | cytosol | 3.1.1.24 | WP_038255545.1 | -
3OADPCOAT: 3-oxoadipate CoA-transferase | Succinyl-CoA + 3-Oxoadipate -> 3-Oxoadipyl-CoA + Succinate | cytosol | 2.8.3.6 | - | -
PCADYOX: Protocatechuate 3 4 dioxygenase | O2 + 3,4-Dihydroxybenzoate -> 2 H+ + Cis,cis-Butadiene-1,2,4-tricarboxylate | cytosol | 1.13.11.3 | - | -
MUCCY_kt: MUCCY kt | H+ + Cis,cis-Butadiene-1,2,4-tricarboxylate -> 4-Carboxymuconolactone | cytosol | 5.5.1.2 | - | -